KBase model GCF_000024725.1: genome-scale metabolic model of Nitrosococcus halophilus Nc 4

The model has 1120 reactions, 1081 metabolites and 742 genes. Metabolites by compartment: cytosol 1014, extracellular space 67.
The model file names no subsystems; reactions are grouped by the subsystem or pathway that their identifiers have in BiGG, VMH, KEGG or MetaCyc, so a group may be only a fragment of its pathway.

Subsystems (reactions, genes):
- Reactions with no subsystem: 225, 193
- Glycerophospholipid metabolism: 104, 16
- Exchange and demand reactions: 70, 0
- Purine metabolism: 43, 32
- Transport: 40, 39
- Pyrimidine metabolism: 32, 27
- Fatty acid biosynthesis: 28, 16
- Arginine and proline metabolism: 22, 18
- Valine, leucine and isoleucine degradation: 21, 14
- Porphyrin and chlorophyll metabolism: 21, 13
- Transport, Inner Membrane: 21, 12
- Glycine, serine and threonine metabolism: 20, 27
- Cysteine and methionine metabolism: 19, 21
- Phenylalanine, tyrosine and tryptophan biosynthesis: 19, 18
- Fatty acid elongation: 18, 6
- Lipopolysaccharide biosynthesis: 18, 11
- Glycolysis / Gluconeogenesis: 17, 31
- Alanine, aspartate and glutamate metabolism: 15, 21
- Ubiquinone and other terpenoid-quinone biosynthesis: 15, 11
- Folate biosynthesis: 13, 11
- Terpenoid backbone biosynthesis: 12, 8
- Nicotinate and nicotinamide metabolism: 12, 11
- Citrate cycle (TCA cycle): 11, 10
- Pantothenate and CoA biosynthesis: 11, 9
- Histidine metabolism: 11, 15
- Starch and sucrose metabolism: 10, 11
- Amino sugar and nucleotide sugar metabolism: 10, 11
- Valine, leucine and isoleucine biosynthesis: 10, 8
- Lipopolysaccharide Biosynthesis / Recycling: 10, 1
- Oxidative Phosphorylation: 9, 14
- Riboflavin metabolism: 9, 6
- Glyoxylate and dicarboxylate metabolism: 9, 8
- Pyruvate metabolism: 9, 11
- Pentose phosphate pathway: 9, 13
- Lysine biosynthesis: 8, 6
- Peptidoglycan biosynthesis: 7, 4
- Methane metabolism: 7, 9
- Propanoate metabolism: 7, 6
- Fructose and mannose metabolism: 6, 6
- Streptomycin biosynthesis: 6, 7
- Vitamin B6 metabolism: 6, 5
- Thiamine metabolism: 6, 6
- One carbon pool by folate: 6, 3
- Inorganic Ion Transport and Metabolism: 6, 17
- Fatty Acid Degradation: 6, 7
- Glutathione metabolism: 5, 8
- Phenylalanine metabolism: 5, 7
- Tryptophan metabolism: 5, 5
- Carbon fixation in photosynthetic organisms: 5, 10
- Cofactor and Prosthetic Group Biosynthesis: 4, 9
- beta-Alanine metabolism: 4, 8
- Alternate Carbon Metabolism: 4, 5
- Carotenoid biosynthesis: 3, 1
- Nitrogen metabolism: 3, 8
- Inositol phosphate metabolism: 3, 3
- Sulfur metabolism: 3, 4
- D-Alanine metabolism: 3, 2
- Galactose metabolism: 3, 6
- Lysine degradation: 3, 2
- Biotin metabolism: 3, 3
- Cysteine Metabolism: 2, 3
- glycerol-3-phosphate to cytochrome bo oxidase electron transfer: 2, 1
- Transport, Vacuolar: 2, 1
- Aminobenzoate degradation: 2, 2
- Pentose and glucuronate interconversions: 2, 2
- superpathway of chorismate metabolism: 2, 2
- Citric Acid Cycle: 2, 4
- Tyrosine metabolism: 2, 2
- Lipid A-core biosynthesis (E. coli K-12): 2, 3
- D-Glutamine and D-glutamate metabolism: 2, 2
- adenosylcobalamin biosynthesis II (aerobic): 2, 1
- aerobic respiration I (cytochrome c): 2, 5
- Glycerolipid metabolism: 2, 4
- long-chain fatty acid activation: 2, 4
- Valine, leucine, and isoleucine metabolism: 2, 2
- superpathway of (Kdo)2-lipid A biosynthesis: 1, 1
- (aminomethyl)phosphonate degradation: 1, 1
- Taurine and hypotaurine metabolism: 1, 1
- Purine and Pyrimidine Biosynthesis: 1, 2
- poly(ribitol phosphate) wall teichoic acid biosynthesis I (B. subtilis): 1, 1
- Cyanoamino acid metabolism: 1, 1
- Teichoic acid biosynthesis: 1, 1
- superpathway of phospholipid biosynthesis I (bacteria): 1, 2
- Peptidoglycan Metabolism: 1, 1
- superoxide radicals degradation: 1, 1
- Oxidoreduction of electron transfer metabolites: 1, 32
- rubber biosynthesis: 1, 1
- Lipids: 1, 1
- heterolactic fermentation: 1, 1
- ATP biosynthesis: 1, 12
- Butanoate metabolism: 1, 5
- superpathway of methylglyoxal degradation: 1, 1
- ophiobolin F biosynthesis: 1, 1
- enterobacterial common antigen biosynthesis: 1, 1
- Quinone Biosynthesis: 1, 1
- L-methionine salvage from L-homocysteine: 1, 1
- pyruvate fermentation to hexanol (engineered): 1, 1
- Phosphonate and phosphinate metabolism: 1, 1
- Synthesis and degradation of ketone bodies: 1, 4
- Carbon fixation pathways in prokaryotes: 1, 4
- superpathway of cytosolic glycolysis (plants), pyruvate dehydrogenase and TCA cycle: 1, 3
- Channel-type facilitator: 1, 4
- Styrene degradation: 1, 1
- trehalose biosynthesis I: 1, 1
- Nucleotide Metabolism: 1, 1
- superpathway of histidine, purine, and pyrimidine biosynthesis: 1, 2
- Transport, Outer Membrane Porin: 1, 2
- Respiration: 1, 1
- sedoheptulose bisphosphate bypass: 1, 1
- pentose phosphate pathway (oxidative branch) I: 1, 2
- Fatty acid activation: 1, 4
- Threonine and Lysine Metabolism: 1, 0
- L-lysine biosynthesis I: 1, 0
- Fatty acid synthesis: 1, 0
- Transport, extracellular: 1, 0

Biomass reaction GramNegativeBiomass auto biomass: 35.5403 H2O + 40.1102 ATP + 0.00309647 NAD + 0.00309647 NADP + 0.00309647 CoA + 0.00309647 FAD + 0.00309647 Pyridoxal phosphate + 0.00309647 S-Adenosyl-L-methionine + 0.219088 L-Glutamate + 0.00309647 Heme + 0.00309647 Mn2+ + 0.50987 Glycine + 0.00309647 Zn2+ + 0.427934 L-Alanine + 0.135407 GTP + 0.285438 L-Lysine + 0.200831 L-Aspartate + 0.00309647 GSH + 0.00309647 Sulfate + 0.246697 L-Arginine + 0.0841036 CTP + 0.219088 L-Glutamine + 0.179456 L-Serine + 0.00309647 TPP + 0.00309647 Cu2+ + 0.127801 L-Methionine + 0.0908319 UTP + 0.00309647 Ca2+ + 0.0472019 L-Tryptophan + 0.154519 L-Phenylalanine + 0.120677 L-Tyrosine + 0.0761465 L-Cysteine + 0.00309647 Tetrahydrofolate + 0.00309647 Cl- + 0.375389 L-Leucine + 0.0155078 dATP + 0.00309647 Putrescine + 0.0792636 L-Histidine + 0.184355 L-Proline + 0.200831 L-Asparagine + 0.00309647 Co2+ + 0.352233 L-Valine + 0.211073 L-Threonine + 0.00309647 Calomide + 0.00309647 10-Formyltetrahydrofolate + 0.00309647 K+ + 0.00309647 Riboflavin + 0.0165331 dGTP + 0.00309647 Mg + 0.00309647 Spermidine + 0.241799 L-Isoleucine + 0.00309647 5-Methyltetrahydrofolate + 0.0165331 dCTP + 0.0155078 TTP + 0.00309647 Siroheme + 0.0250106 Bactoprenyl diphosphate + 0.00309647 Fe2+ + 0.00309647 fe3 + 0.00309647 ACP + 0.00309647 2-Demethylmenaquinone 8 + 0.0250106 core oligosaccharide lipid A + 0.00309647 Menaquinone 8 + 0.010648 phosphatidylethanolamine dioctadecanoyl + 0.010648 Phosphatidylglycerol dioctadecanoyl + 0.00309647 Ubiquinone-8 + 0.0250106 Peptidoglycan polymer (n subunits) + 0.010648 Diisoheptadecanoylphosphatidylethanolamine + 0.010648 Dianteisoheptadecanoylphosphatidylethanolamine + 0.010648 Diisoheptadecanoylphosphatidylglycerol + 0.010648 Dianteisoheptadecanoylphosphatidylglycerol + 0.010648 Stearoylcardiolipin (B. subtilis) + 0.010648 Isoheptadecanoylcardiolipin (B. subtilis) + 0.010648 Anteisoheptadecanoylcardiolipin (B. subtilis) + Protein biosynthesis + DNA replication + RNA transcription => 40 ADP + 39.9969 Phosphate + 0.4846 PPi + 40 H+ + 0.00309647 Dimethylbenzimidazole + 0.00309647 Cobinamide + Biomass + 0.00309647 apo-ACP + 0.0250106 Peptidoglycan polymer (n-1 subunits)